One subsystem of Cecum.out.p_ctg.gfa.seq.fa.len.linear.fa.bin.510 (ParkinsonLab/ChickenGIT_modeling), a genome-scale metabolic model of an organism or community that the file does not name: 4 reactions and 1 gene.

reaction | equation | compartment | EC | gene rule | PMID
3beta-hydroxy-4beta-methyl-5alpha-cholest-7-ene-4alpha-carboxylate:NAD+ 3-oxidoreductase (decarboxylating) | NAD + 3beta-Hydroxy-4beta-methyl-5alpha-cholest-7-ene-4alpha-carboxylate → CO2 + NADH + 4alpha-Methyl-5alpha-cholest-7-en-3-one | cytosol | 1.1.1.170 | sequence_1_1074996_1079288 | -
3beta-hydroxy-4beta-methyl-5alpha-cholest-7-ene-4alpha-carboxylate:NADP+ 3-oxidoreductase (decarboxylating) | NADP + 3beta-Hydroxy-4beta-methyl-5alpha-cholest-7-ene-4alpha-carboxylate → CO2 + NADPH + 4alpha-Methyl-5alpha-cholest-7-en-3-one | cytosol | 1.1.1.170 | sequence_1_1074996_1079288 | -
rxn06655 | 3 H+ + 3 NADPH + 3 O2 + Methostenol → 4 H2O + CO2 + 3 NADP + Lathosterol | cytosol | 1.1.1.170 | sequence_1_1074996_1079288 | -
rxn07325 | NADP + 4alpha-Methylzymosterol-4-carboxylate → CO2 + NADPH + 3-Keto-4-methylzymosterol | cytosol | 1.1.1.170 | sequence_1_1074996_1079288 | -

Subsystem: zymosterol biosynthesis